One subsystem of 1496.32061.PATRIC.KEGGprot.bhi (csbl/cdifficile_diet_interactions), a genome-scale metabolic model of an organism or community that the file does not name: 13 reactions and 40 genes.
The model file names no subsystems; reactions are grouped by the subsystem or pathway that their identifiers have in BiGG, VMH, KEGG or MetaCyc, so a group may be only a fragment of its pathway.
Gene identifiers with a prefix, such as san:gbs1330, appear to be sequence matches in KEGG and can belong to other species.

1. Protein-N(pai)-phosphohistidine:sugar N(pai)-phosphotransferase, EC 2.7.1.69
   beta-Lactose + Protein N-pros-phosphohistidine <=> Lactose-6-phosphate + Protein histidine  (cytosol)
   Genes: san:gbs1330 or cbv:U729_2187 or ssch:LH95_06740 or str:Sterm_3457 or str:Sterm_3458 or roc:HF520_11835 or lalw:BTM29_10595 or stb:SGPB_0908 or erm:EYR00_14535 or csb:CLSA_c41100 or sscu:CEP64_06360 or sll:SLITO_v1c06890 or lfm:LF20184_07460 or sri:SELR_04240 or cia:BEN51_10670

2. Protein-N(pai)-phosphohistidine:sugar N(pai)-phosphotransferase, EC 2.7.1.69
   Dulcose + Protein N-pros-phosphohistidine <=> Galactitol 1-phosphate + Protein histidine  (cytosol)
   Genes: cdc:CD196_0964 or cdc:CD196_2168 or cdc:CD196_0043 or cdc:CD196_2136 or cdf:CD630_23260 or cdf:CD630_00430 or cdf:CD630_00410 or cdc:CD196_2135 or toc:Toce_1446 or cdc:CD196_2170 or cdf:CD630_22820

3. Protein-N(pai)-phosphohistidine:N-Acetyl-D-galactosamine N(pai)-phosphotransferase, EC 2.7.1.69
   N-Acetyl-beta-D-galactosamine + Protein N-pros-phosphohistidine <=> N-Acetyl-D-galactosamine 6-phosphate + Protein histidine  (cytosol)
   Genes: arf:AR1Y2_0555 or stea:C0679_02715

4. Stachyose Fructohydrolase, EC 3.2.1.26
   Stachyose + H2O <=> Manninotriose + D-Fructose  (cytosol)
   Genes: bcoh:BC6307_05690

5. Sucrose Alpha-Glucohydrolase, EC 3.2.1.10, 3.2.1.20, 3.2.1.26
   H2O + Sucrose <=> D-Fructose + ALPHA-D-GLUCOSE  (cytosol)
   Genes: bcoh:BC6307_05690 or bif:N288_07385 or cdc:CD196_0424

6. Raffinose Fructohydrolase, EC 3.2.1.26
   Melitose + H2O <=> Melibiose + D-Fructose  (cytosol)
   Genes: bcoh:BC6307_05690

7. ATP:D-tagatose-6-phosphate 1-phosphotransferase, EC 2.7.1.11, 2.7.1.144, 2.7.1.56
   D-Tagatose 6-phosphate + ATP <=> ADP + H+ + D-Tagatose 1,6-biphosphate  (cytosol)
   Genes: cdf:CD630_31100 or pdc:CDIF630_03359 or cdc:CD196_3227 or cdf:CD630_33950

8. D-Tagatose 1,6-Bisphosphate D-Glyceraldehyde-3-Phosphate-Lyase (Glycerone-Phosphate-Forming), EC 4.1.2.40
   D-Tagatose 1,6-biphosphate <=> Glycerone-phosphate + Glyceraldehyde3-phosphate  (cytosol)
   Genes: cdc:CD196_3224 or cdc:CD196_2866 or lgo:JCM16774_0618

9. CTP:D-Tagatose 6-phosphate 1-phosphotransferase, EC 2.7.1.11
   CTP + D-Tagatose 6-phosphate <=> H+ + CDP + D-Tagatose 1,6-biphosphate  (cytosol)
   Genes: pdc:CDIF630_03359 or cdf:CD630_33950

10. ITP:D-Tagatose 6-phosphate 1-phosphotransferase, EC 2.7.1.11
   ITP + D-Tagatose 6-phosphate <=> H+ + IDP + D-Tagatose 1,6-biphosphate  (cytosol)
   Genes: pdc:CDIF630_03359 or cdf:CD630_33950

11. UTP:D-Tagatose 6-phosphate 1-phosphotransferase, EC 2.7.1.11
   UTP + D-Tagatose 6-phosphate <=> UDP + H+ + D-Tagatose 1,6-biphosphate  (cytosol)
   Genes: pdc:CDIF630_03359 or cdf:CD630_33950

12. 4-epimerase, EC 5.1.3.2
   UDP-glucose <=> UDP-galactose  (cytosol)
   Genes: cdc:CD196_2555

13. UDPglucose:alpha-D-galactose-1-phosphate uridylyltransferase, EC 2.7.7.12
   D-Galactose 1-phosphate + UDP-glucose <=> UDP-galactose + Glucose-1-phosphate  (cytosol)
   Genes: cdc:CD196_1203

Genes: san:gbs1330, cbv:U729_2187, ssch:LH95_06740, str:Sterm_3457, str:Sterm_3458, roc:HF520_11835, lalw:BTM29_10595, stb:SGPB_0908, erm:EYR00_14535, csb:CLSA_c41100, sscu:CEP64_06360, sll:SLITO_v1c06890, lfm:LF20184_07460, sri:SELR_04240, cia:BEN51_10670, cdc:CD196_3224, cdc:CD196_2866, lgo:JCM16774_0618, cdc:CD196_0964, cdc:CD196_2168, cdc:CD196_0043, cdc:CD196_2136, cdf:CD630_23260, cdf:CD630_00430, cdf:CD630_00410, cdc:CD196_2135, toc:Toce_1446, cdc:CD196_2170, cdf:CD630_22820, bcoh:BC6307_05690, bif:N288_07385, cdc:CD196_0424, cdf:CD630_31100, pdc:CDIF630_03359, cdc:CD196_3227, cdf:CD630_33950, arf:AR1Y2_0555, stea:C0679_02715, cdc:CD196_2555, cdc:CD196_1203

Subsystem: Galactose metabolism